AAA027M14 (celawson87/reverseEcology): Fatty acid elongation
Organism: an organism or community that the file does not name
6 reactions and 2 genes.
The model file names no subsystems; reactions are grouped by the subsystem or pathway that their identifiers have in BiGG, VMH, KEGG or MetaCyc, so a group may be only a fragment of its pathway.

- (S)-3-Hydroxytetradecanoyl-CoA <-> H2O + (2E)-Tetradecenoyl-CoA in the cytosol. (S)-3-Hydroxytetradecanoyl-CoA hydro-lyase (EC 4.2.1.17, 4.2.1.74), encoded by AAA027M14_CDS_161 or AAA027M14_CDS_733.
- (S)-Hydroxydecanoyl-CoA <-> H2O + (2E)-Decenoyl-CoA in the cytosol. (S)-Hydroxydecanoyl-CoA hydro-lyase (EC 4.2.1.17, 4.2.1.74), encoded by AAA027M14_CDS_161 or AAA027M14_CDS_733.
- (S)-3-Hydroxydodecanoyl-CoA <-> H2O + (2E)-Dodecenoyl-CoA in the cytosol. (S)-3-Hydroxydodecanoyl-CoA hydro-lyase (EC 4.2.1.17, 4.2.1.74), encoded by AAA027M14_CDS_161 or AAA027M14_CDS_733.
- (S)-Hydroxyhexanoyl-CoA <-> H2O + (2E)-Hexenoyl-CoA in the cytosol. (S)-Hydroxyhexanoyl-CoA hydro-lyase (EC 4.2.1.-, 4.2.1.17, 4.2.1.74), encoded by AAA027M14_CDS_161 or AAA027M14_CDS_733.
- (S)-3-Hydroxyhexadecanoyl-CoA <-> H2O + (2E)-Hexadecenoyl-CoA in the cytosol. (S)-3-Hydroxyhexadecanoyl-CoA hydro-lyase (EC 4.2.1.17, 4.2.1.74), encoded by AAA027M14_CDS_161 or AAA027M14_CDS_733.
- (S)-Hydroxyoctanoyl-CoA <-> H2O + (2E)-Octenoyl-CoA in the cytosol. (S)-Hydroxyoctanoyl-CoA hydro-lyase (EC 4.2.1.17, 4.2.1.74), encoded by AAA027M14_CDS_161 or AAA027M14_CDS_733.